A KEGG organism pathway
Organism: Nostoc sp. ATCC 53789 (Prokaryotes > Bacteria > Cyanobacteriota > Nostoc)
Projected from a reference pathway through KEGG orthologs, so not all of it need apply to this organism.

## Reactions
- D-Glucose 1-phosphate => dTDP-glucose. dTTP + D-Glucose 1-phosphate <=> Diphosphate + dTDP-glucose (R02328, EC 2.7.7.24). Catalysed by glucose-1-phosphate thymidylyltransferase: GJB62_21750.
- dTDP-glucose => dTDP-4-oxo-6-deoxy-D-glucose. dTDP-glucose <=> dTDP-4-oxo-6-deoxy-D-glucose + H2O (R06513, EC 4.2.1.46). Catalysed by dTDP-glucose 4,6-dehydratase: rfbB (GJB62_18905).

The pathway described above: Acarbose and validamycin biosynthesis - Nostoc sp. ATCC 53789
KEGG pathway nost00525
Class: Metabolism > Biosynthesis of other secondary metabolites
